EMBL GEMs Cronobacter sakazakii ATCC 29544: ATP-driven transport
Organism: Cronobacter sakazakii ATCC 29544
3 reactions and 13 genes.
The model file names no subsystems; reactions are grouped by the subsystem or pathway that their identifiers have in BiGG, VMH, KEGG or MetaCyc, so a group may be only a fragment of its pathway.

1. L-arginine transport via ABC system (ARGabc), EC 3.6.3.21
   ATP [cytosol] + H2O [cytosol] + L-Arginine [extracellular space] → ADP [cytosol] + L-Arginine [cytosol] + H+ [cytosol] + Phosphate [cytosol]
   Genes: (artJ and artP and artQ and artM) or (WP_004386648.1 and CsakCS931_RS02120 and hisP and CsakCS931_RS02115)

2. L-lysine transport via ABC system (LYSabc), EC 3.6.3.21
   ATP [cytosol] + H2O [cytosol] + L-Lysine [extracellular space] → ADP [cytosol] + H+ [cytosol] + L-Lysine [cytosol] + Phosphate [cytosol]
   Genes: WP_004386648.1 and CsakCS931_RS02120 and hisP and CsakCS931_RS02115

3. L-threonine transport via ABC system (THRabc)
   ATP [cytosol] + H2O [cytosol] + L-Threonine [extracellular space] → ADP [cytosol] + H+ [cytosol] + Phosphate [cytosol] + L-Threonine [cytosol]
   Genes: livH and CsakCS931_RS17355 and livF and livG and WP_029039087.1

Genes: artJ, artP, artQ, artM, WP_004386648.1, CsakCS931_RS02120, hisP, CsakCS931_RS02115, livH, CsakCS931_RS17355, livF, livG, WP_029039087.1